Phenylalanine, tyrosine and tryptophan biosynthesis in Gardnerella vaginalis
Subsystem of 2702.157 (emmamglass/Gardnerella_Pangenome), a genome-scale metabolic model of Gardnerella vaginalis. It holds 14 reactions and 14 genes.
The model file names no subsystems; reactions are grouped by the subsystem or pathway that their identifiers have in BiGG, VMH, KEGG or MetaCyc, so a group may be only a fragment of its pathway.
Gene identifiers with a prefix, such as gva:HMPREF0424_0218, appear to be sequence matches in KEGG and can belong to other species.

- Phosphoenolpyruvate + D-Erythrose4-phosphate + H2O -> DAHP + Phosphate in the cytosol. Dahpsyn-Rxn.N (EC 2.5.1.54, 4.1.2.15), encoded by gva:HMPREF0424_0218.
- DAHP -> Phosphate + 5-Dehydroquinate in the cytosol. 3-Dehydroquinate-Synthase-Rxn.D (EC 4.2.3.4), encoded by gva:HMPREF0424_0380.
- 5-Dehydroquinate <-> 3-Dehydroshikimate + H2O in the cytosol. 3-DEHYDROQUINATE-DEHYDRATASE-RXN (EC 4.2.1.10), encoded by gva:HMPREF0424_0381.
- Shikimate + NADP <-> NADPH + H+ + 3-Dehydroshikimate in the cytosol. Shikimate 5-Dehydrogenase (EC 1.1.1.25, 1.1.1.282), encoded by gva:HMPREF0424_0911 or ptp:RCA23_c30470.
- Indoleglycerol phosphate <-> indol + Glyceraldehyde3-phosphate in the cytosol. (1S,2R)-1-C-(Indol-3-Yl)Glycerol 3-Phosphate D-Glyceraldehyde-3-Phosphate-Lyase (EC 4.1.2.8, 4.2.1.20), encoded by gva:HMPREF0424_1349.
- L-Serine + indol -> L-Tryptophan + H2O in the cytosol. L-Serine hydro-lyase (adding indoleglycerol-phosphate) (EC 4.2.1.122, 4.2.1.20), encoded by gva:HMPREF0424_1349.
- Anthranilate + PRPP -> N-5-phosphoribosyl-anthranilate + PPi + H+ in the cytosol. ANPRT (EC 2.4.2.18), encoded by daa:AKL17_1428.
- Pretyrosine + H+ -> H2O + CO2 + L-Phenylalanine in the cytosol. L-Arogenate hydro-lyase (decarboxylating) (EC 4.2.1.51, 4.2.1.91), encoded by bbay:A4V04_08065 or vfi:VF_1270 or gva:HMPREF0424_0482.
- ATP + Shikimate <-> ADP + H+ + 3-phosphoshikimate in the cytosol. ATP:shikimate 3-phosphotransferase (EC 2.7.1.71), encoded by gva:HMPREF0424_0380.
- 3-phosphoshikimate + Phosphoenolpyruvate -> 5-O--1-Carboxyvinyl-3-phosphoshikimate + Phosphate in the cytosol. 3-Phosphoshikimate 1-Carboxyvinyltransferase (EC 2.5.1.19), encoded by gva:HMPREF0424_0622.
- 5-O--1-Carboxyvinyl-3-phosphoshikimate -> Phosphate + Chorismate in the cytosol. Chorismate Synthase (EC 4.2.3.5), encoded by gva:HMPREF0424_0379.
- Chorismate -> Prephenate in the cytosol. Chorismate Mutase (EC 5.4.99.5), encoded by gva:HMPREF0424_0113 or gva:HMPREF0424_0482.
- Prephenate + H+ -> H2O + CO2 + Phenylpyruvate in the cytosol. Prephenate Dehydratase (EC 4.2.1.51, 4.2.1.91), encoded by bbay:A4V04_08065 or vfi:VF_1270 or gva:HMPREF0424_0482.
- NAD + Prephenate -> NADH + CO2 + p-hydroxyphenylpyruvate in the cytosol. Prephenate Dehydrogenase (EC 1.3.1.12), encoded by gva:HMPREF0424_0483.

Genes: gva:HMPREF0424_0381, gva:HMPREF0424_0218, gva:HMPREF0424_1349, gva:HMPREF0424_0911, ptp:RCA23_c30470, gva:HMPREF0424_0622, daa:AKL17_1428, bbay:A4V04_08065, vfi:VF_1270, gva:HMPREF0424_0482, gva:HMPREF0424_0113, gva:HMPREF0424_0379, gva:HMPREF0424_0483, gva:HMPREF0424_0380